Aminobenzoate degradation in Halomonas elongata (strain ATCC 33173 / DSM 2581 / NBRC 15536 / NCIMB 2198 / 1H9)
Subsystem of Path2Models BMID000000140782, a genome-scale metabolic model of Halomonas elongata (strain ATCC 33173 / DSM 2581 / NBRC 15536 / NCIMB 2198 / 1H9). It holds 15 reactions and 17 genes.
The model assigns no subsystems; reactions are grouped by the KEGG pathway of their KEGG reaction, so a group may be only a fragment of its pathway. Arrows are two-way because the pipeline did not curate directions.

reaction | equation | compartment | EC | gene rule | PMID
MNXR1863_i: (S)-3-Hydroxybutanoyl-CoA hydro-lyase | H2O + crotonoyl-CoA(4-) <-> (S)-3-hydroxybutanoyl-CoA(4-) | intracellular | 4.2.1.-, 4.2.1.116, 4.2.1.17, 4.2.1.55 | fadB [HELO_1758] or HELO_RS11785 [HELO_3138] or MetaCyc_GJEE_2446_MONOMER | -
MNXR6332_i: 4-Nitrophenyl phosphate phosphohydrolase | H2O + 4-nitrophenyl phosphate <-> H(+) + 4-nitrophenolate + phosphate | intracellular | 3.1.3.1, 3.1.3.2, 3.1.3.41 | HELO_RS02960 [HELO_1560] | -
MNXR59251_i: Benzoyl phosphate phosphohydrolase | H2O + Benzoyl phosphate <-> 2 H(+) + benzoate + phosphate | intracellular | 3.6.1.7 | HELO_RS08510 [HELO_2553] | -
MNXR9831_i: Acylamide aminohydrolase | H2O + benzamide <-> NH4(+) + benzoate | intracellular | 3.5.1.13, 3.5.1.4, 3.5.5.1 | HELO_RS16885 [HELO_4085] | -
MNXR988_i: Benzaldehyde:NAD+ oxidoreductase | H2O + benzaldehyde + NAD(+) <-> 2 H(+) + NADH(2-) + benzoate | intracellular | 1.17.1.4, 1.2.1.21, 1.2.1.24, 1.2.1.28, 1.2.1.29, 1.2.1.3, 1.2.1.36, 1.2.1.39, 1.2.1.5, 1.2.1.64, 1.5.1.12 | MetaCyc_GJEE_3004_MONOMER | -
MNXR5340_i: vanillate:oxygen oxidoreductase (demethylating) | H2O + 3,4-dihydroxybenzoate + formaldehyde + NAD(+) <-> H(+) + NADH(2-) + dioxygen + vanillate | intracellular | 1.14.13.82 | HELO_RS16035 [HELO_3940] or HELO_RS16040 [HELO_3941] or MetaCyc_GJEE_3012_MONOMER or MetaCyc_GJEE_3013_MONOMER | -
MNXR5336_i: vanillin:NAD oxidoreductase | H2O + vanillin + NAD(+) <-> 2 H(+) + NADH(2-) + vanillate | intracellular | 1.2.1.67 | MetaCyc_GJEE_3004_MONOMER | -
MNXR60471_i: R07668 | H(+) + cob(I)alamin + vanillate <-> 3,4-dihydroxybenzoate + Methylcobalamin | intracellular | 2.1.1.- | HELO_RS16035 [HELO_3940] or HELO_RS16040 [HELO_3941] | -
MNXR22490_i: RXN-2.c | 3,4-dihydroxybenzoate + 5-methyltetrahydrofolate(2-) <-> (6S)-5,6,7,8-tetrahydrofolate + vanillate | intracellular | 2.1.1.- | HELO_RS16035 [HELO_3940] or HELO_RS16040 [HELO_3941] | -
MNXR60470_i: (S)-2-hydroxy-2-phenylacetate:acceptor 2-oxidoreductase | (S)-mandelate + flavin mononucleotide <-> FMNH2 + phenylglyoxylate | intracellular | 1.1.99.31 | HELO_RS00740 [HELO_1144] | -
MNXR7078_i: benzoylformate carboxy-lyase (benzaldehyde-forming) | H(+) + phenylglyoxylate <-> CO(2) + benzaldehyde | intracellular | 4.1.1.7 | mdlC [HELO_3934] or MetaCyc_GJEE_3006_MONOMER | -
MNXR15111_i: 4-Hydroxybenzoylformate carboxy-lyase | H(+) + 4-hydroxyphenylglyoxylate <-> CO(2) + 4-hydroxybenzaldehyde | intracellular | 4.1.1.7 | mdlC [HELO_3934] or MetaCyc_GJEE_3006_MONOMER | -
MNXR59610_i: R04160 | (S)-4-hydroxymandelate + an oxidized electron acceptor <-> 4-hydroxyphenylglyoxylate + AH2 | intracellular | 1.1.99.31 | HELO_RS00740 [HELO_1144] | -
MNXR8588_i: 4-Hydroxybenzoate:CoA ligase (AMP-forming) | diphosphate(3-) + AMP + 4-hydroxybenzoyl-CoA(4-) <-> CoA + 4-hydroxybenzoate + ATP | intracellular | 6.2.1.27 | HELO_RS16095 [HELO_3952] | -
MNXR6778_i: mandelate racemase | (S)-mandelate <-> (R)-mandelate | intracellular | 5.1.2.2 | MetaCyc_GJEE_487_MONOMER or MetaCyc_GJEE_467_MONOMER | -